One subsystem of SRR9206302.asm1 (Gibbons-Lab/2021_microbiome_course_data), a genome-scale metabolic model of an organism or community that the file does not name: 8 reactions and 12 genes.
The model file names no subsystems; reactions are grouped by the subsystem or pathway that their identifiers have in BiGG, VMH, KEGG or MetaCyc, so a group may be only a fragment of its pathway.

1. 1,3-propanediol dehydrogenase, EC 1.1.1.202
   3-Hydroxypropanal + H+ + NADH ⇌ 1,3-Propanediol + NAD+  (cytosol)
   Genes: k141_8_27

2. Glycerol-3-phosphate dehydrogenase (FAD), EC 1.1.5.3, 1.1.99.5
   FAD + Glycerol 3-phosphate ⇌ Dihydroxyacetone phosphate + FADH2  (cytosol)
   Genes: k141_61_119

3. Isobutyryl-CoA mutase, EC 5.4.99.13
   Butanoyl-CoA ⇌ Isobutyryl-CoA  (cytosol)
   Genes: k141_61_17

4. Inositol 2-dehydrogenase, EC 1.1.1.18
   Myo-Inositol + NAD+ → 2-Inosose + H+ + NADH  (cytosol)
   Genes: k141_1_3 or k141_74_112 or k141_74_114

5. 3-oxoacid CoA-transferase (Succinyl-CoA: acetoacetate), EC 2.8.3.5
   Acetoacetate + Succinyl-CoA ⇌ Acetoacetyl-CoA + Succinate  (cytosol)
   Genes: k141_55_4 or k141_71_64

6. Fumarate reductase / succinate dehydrogenase (irreversible) (periplasmic, membrane potential dissipating)
   2 H+ [periplasm] + Menaquinone 8 [cytosol] + Succinate [cytosol] → Fumarate [cytosol] + 2 H+ [cytosol] + Menaquinol 8 [cytosol]
   Genes: k141_9_24 and k141_9_25 and k141_9_26

7. Pyruvate,phosphate dikinase., EC 2.7.9.1
   ATP + Phosphate + Pyruvate → AMP + H+ + Phosphoenolpyruvate + Diphosphate  (cytosol)
   Genes: k141_23_2

8. Vinylacetyl-CoA Delta-isomerase, EC 5.3.3.3
   Vinylacetyl-CoA ⇌ Crotonoyl-CoA  (cytosol)

Subsystem: Central Metabolism